Path2Models BMID000000140989: Ethylbenzene degradation
Organism: Salmonella bongori (strain ATCC 43975 / DSM 13772 / NCTC 12419)
1 reaction and 2 genes.
The model assigns no subsystems; reactions are grouped by the KEGG pathway of their KEGG reaction, so a group may be only a fragment of its pathway. Arrows are two-way because the pipeline did not curate directions.

reaction | equation | compartment | EC | gene rule | PMID
R05506 | CoA + 3-oxo-3-phenylpropionyl-CoA <=> acetyl-CoA(4-) + benzoyl-CoA | intracellular | 2.3.1.-, 2.3.1.16 | fadI [SBG_2168] or fadA [SBG_3513] | -